Fermentations: Mixed acid in Shewanella putrefaciens
Subsystem of Shewanella_putrefaciens_CN-32_SEED_model (yw595/SEED), a genome-scale metabolic model of Shewanella putrefaciens. It holds 4 reactions and 4 genes.

reaction | equation | compartment | EC | gene rule | PMID
ATP:acetate phosphotransferase | ATP + Acetate + H+ <=> ADP + Acetylphosphate | cytosol | 2.7.2.15 | peg.2494 | -
Ethanol:NAD+ oxidoreductase | NAD + Ethanol <=> NADH + H+ + Acetaldehyde | cytosol | 1.1.1.1 | (peg.1886) or (peg.3705) | -
acetaldehyde:NAD+ oxidoreductase (CoA-acetylating) | NAD + CoA + Acetaldehyde <=> NADH + Acetyl-CoA + H+ | cytosol | 1.2.1.10 | peg.1886 | -
Orthophosphate:oxaloacetate carboxyl-lyase (phosphorylating) | Phosphate + Oxaloacetate + 2 H+ <=> H2O + CO2 + Phosphoenolpyruvate | cytosol | 4.1.1.31 | peg.3899 | -